Pathway: Lysine degradation - Alteromonas sp. 76-1
KEGG pathway alte00310
Organism: Alteromonas sp. 76-1 (Prokaryotes > Bacteria > other Gammaproteobacteria > Alteromonas)
Projected from a reference pathway through KEGG orthologs, so not all of it need apply to this organism.
Only part of this genome's gene assignments is listed here.
Class: Metabolism > Amino acid metabolism

Reactions:
L-Lysine <=> D-Lysine (R00460, EC 5.1.1.10). Catalysed by amino-acid racemase: ALT761_04016.
Enzyme N6-(dihydrolipoyl)lysine => Enzyme N6-(lipoyl)lysine. Enzyme N6-(dihydrolipoyl)lysine + NAD+ <=> Enzyme N6-(lipoyl)lysine + NADH + H+ (R07618, EC 1.8.1.4). Catalysed by dihydrolipoyl dehydrogenase: ALT761_03147.
